"Starch and sucrose metabolism" in an organism or community that the file does not name
Subsystem of iPfu, Genome-scale metabolic model of Pyrococcus furiosus Strain DSM 3638 (zhanglab/GEM-iPfu), a genome-scale metabolic model of an organism or community that the file does not name. It holds 9 reactions and 3 genes.

- Phosphate + Maltose => D-Glucose + D-Glucose 1-phosphate (G1P) in the cytosol. Maltodextrin phosphorylase (MalP) (EC 2.4.1.1), encoded by PF1535. PMID 16513741, 18087736, 19054743. "R01555 in KEGG used C00663 to represent D-Glucose 1-phosphate, the alpha style of C00103; here we used C00103 to represent D-Glucose 1-phosphate to keep consistent to the rest of the reaction. Additionally, constrained to monodirectional to fix loop; consistent with phsiological role of the enzyme (pmid:16513741)"
- H2O + beta-D-Glucoside <=> D-Glucose + ROH in the cytosol. D-Glucoside glucohydrolase (EC 3.2.1.21), encoded by PF0442.
- 4 Phosphate + Starch (n=4) => 4 D-Glucose 1-phosphate (G1P) + Amylose(n=4) in the cytosol. Alpha-glucan starch phosphorylase (GlgP) (EC 2.4.1.1), encoded by PF1535. PMID 18087736, 19054743. "Constrained to monodirectional to fix loop; consistent with physiological role of the enzyme in starch degradation"
- 4 Phosphate + Amylose(n=4) => H2O + 4 D-Glucose 1-phosphate (G1P) in the cytosol. Alpha-glucan amylose phosphorylase (GlgP) (EC 2.4.1.1), encoded by PF1535. PMID 16513741, 18087736, 19054743. "Alpha-glucan phosphorylase catalyzes the reversible cleavage of alpha-1-4-linked glucose polymers into alpha-D-glucose-1-phosphate; the real equation should be Amylose1 + Orthophosphate <=> Amylose2 + D-Glucose 1-phosphate, where the Amylose1 is (C6H10O5)n, Amylose2 is (C6H10O5)n-1. Here the formula of amylose is simplified as n=4. Constrained to monodirectional to fix loop; consistent with its physiological role (pmid:16513741)"
- H2O + Cellohexaose => D-Glucose + Cellopentaose in the cytosol. Cellohexaose glucohydrolase, Thermostable beta-1,4 bond endoglucanase (EglA), encoded by PF0854. PMID 9864341.
- H2O + Cellopentaose => D-Glucose + Cellotetraose in the cytosol. Cellopentaose glucohydrolase, Thermostable beta-1,4 bond endoglucanase (EglA), encoded by PF0854. PMID 9864341.
- H2O + Cellotetraose => D-Glucose + Cellotriose in the cytosol. Cellotetraose glucohydrolase, Thermostable beta-1,4 bond endoglucanase (EglA), encoded by PF0854. PMID 9864341.
- H2O + Cellotriose => D-Glucose + Cellobiose in the cytosol. Cellotriose glucohydrolase, Thermostable beta-1,4 bond endoglucanase (EglA), encoded by PF0854. PMID 9864341.
- H2O + Cellobiose => 2 D-Glucose in the cytosol. Cellobiose glucohydrolase, Thermostable beta-1,4 bond endoglucanase (EglA) or GH family 1 beta-glucosidase (BGL), encoded by PF0854. PMID 9864341, 25209501.

Genes: PF0854, PF1535, PF0442